Dioxin degradation in Acinetobacter baumannii MDR-ZJ06
Subsystem of Path2Models BMID000000140641, a genome-scale metabolic model of Acinetobacter baumannii MDR-ZJ06. It holds 4 reactions and 1 gene.
The model assigns no subsystems; reactions are grouped by the KEGG pathway of their KEGG reaction, so a group may be only a fragment of its pathway. Arrows are two-way because the pipeline did not curate directions.

1. biphenyl,NADH2:oxygen oxidoreductase (2,3-hydroxylating), EC 1.14.12.18
   H(+) + NADH(2-) + biphenyl + dioxygen ⇌ (1S,2R)-3-phenylcyclohexa-3,5-diene-1,2-diol + NAD(+)  (intracellular)
   Genes: ABZJ_01052

2. biphenyl,NADH:oxygen oxidoreductase (2,3-hydroxylating), EC 1.14.12.18
   H(+) + biphenyl + dioxygen + NADPH ⇌ (1S,2R)-3-phenylcyclohexa-3,5-diene-1,2-diol + NADP(+)  (intracellular)
   Genes: ABZJ_01052

3. R05262, EC 1.14.12.18
   H(+) + dioxygen + NADPH + 4-chlorobiphenyl ⇌ NADP(+) + (1S,2R)-3-(4-chlorophenyl)cyclohexa-3,5-diene-1,2-diol  (intracellular)
   Genes: ABZJ_01052

4. biphenyl,NADH:oxygen oxidoreductase (2,3-hydroxylating), EC 1.14.12.18
   H(+) + NADH(2-) + dioxygen + 4-chlorobiphenyl ⇌ (1S,2R)-3-(4-chlorophenyl)cyclohexa-3,5-diene-1,2-diol + NAD(+)  (intracellular)
   Genes: ABZJ_01052